A KEGG organism pathway
Organism: Kitasatospora sp. NA04385 (Prokaryotes > Bacteria > Actinomycetota > Kitasatospora)
Derived from the reference map by orthology, which does not show that the pathway is active here.

Genes:
- HUT16_08805: anthranilate synthase component I [K01657; EC 4.1.3.27]
- HUT16_04085: 3-deoxy-7-phosphoheptulonate synthase [K01626; EC 2.5.1.54]
- HUT16_09240: 3-deoxy-7-phosphoheptulonate synthase class II [K01626; EC 2.5.1.54]
- HUT16_23755: 3-deoxy-7-phosphoheptulonate synthase class II [K01626; EC 2.5.1.54]
- HUT16_09245: phenazine-specific anthranilate synthase [K13063; EC 2.6.1.86]
- HUT16_11500: response regulator [K07667]
- HUT16_10740: glutamate decarboxylase [K01580; EC 4.1.1.15]
- HUT16_15945: amino acid permease [K20265]
- HUT16_26105: extracellular solute-binding protein [K02055]
- HUT16_26095: ABC transporter permease subunit [K02053]
- HUT16_26100: ABC transporter permease subunit [K02054]
- HUT16_26090: ABC transporter ATP-binding protein [K02052]
- HUT16_08655: branched-chain amino acid ABC transporter substrate-binding protein [K01999]
- HUT16_20655: ABC transporter substrate-binding protein [K01999]
- HUT16_11955: substrate-binding domain-containing protein [K01999]
- HUT16_08660: branched-chain amino acid ABC transporter permease [K01997]
- HUT16_11940: branched-chain amino acid ABC transporter permease [K01997]
- HUT16_08665: branched-chain amino acid ABC transporter permease [K01998]
- HUT16_11935: branched-chain amino acid ABC transporter permease [K01998]
- HUT16_08670: ABC transporter ATP-binding protein [K01995]
- HUT16_11950: ABC transporter ATP-binding protein [K01995]
- HUT16_08675: ABC transporter ATP-binding protein [K01996]
- HUT16_11945: ABC transporter ATP-binding protein [K01996]
- HUT16_05380: long-chain fatty acid--CoA ligase [K01897; EC 6.2.1.3]
- HUT16_07315: long-chain fatty acid--CoA ligase [K01897; EC 6.2.1.3]
- HUT16_09325: long-chain fatty acid--CoA ligase [K01897; EC 6.2.1.3]
- HUT16_11010: long-chain fatty acid--CoA ligase [K01897; EC 6.2.1.3]
- HUT16_29750: long-chain fatty acid--CoA ligase [K01897; EC 6.2.1.3]
- HUT16_15865: Crp/Fnr family transcriptional regulator [K10914]
- HUT16_16250: cellulase family glycosylhydrolase [K01218; EC 3.2.1.78]
- HUT16_30675: GTP cyclohydrolase II [K01497; EC 3.5.4.25]
- HUT16_22040: dCMP deaminase [K11752; EC 3.5.4.26, 1.1.1.193]
- HUT16_22090: ABC transporter substrate-binding protein [K15580]
- HUT16_22115: ABC transporter substrate-binding protein [K15580]
- HUT16_22095: ABC transporter permease [K15581]
- HUT16_22120: ABC transporter permease [K15581]
- HUT16_22100: ABC transporter permease [K15582]
- HUT16_22125: ABC transporter permease [K15582]
- HUT16_22105: ABC transporter ATP-binding protein [K15583]
- HUT16_22130: ABC transporter ATP-binding protein [K15583]
- HUT16_22110: dipeptide ABC transporter ATP-binding protein [K10823]
- HUT16_22135: dipeptide ABC transporter ATP-binding protein [K10823]
- HUT16_28400: ABC transporter ATP-binding protein [K10823]
- HUT16_22155: ABC transporter substrate-binding protein [K02035]
- HUT16_23465: ABC transporter substrate-binding protein [K02035]
- HUT16_31380: ABC transporter substrate-binding protein [K02035]
- HUT16_31590: ABC transporter substrate-binding protein [K02035]
- HUT16_33020: protein kinase [K02035]
- HUT16_33100: ABC transporter substrate-binding protein [K02035]
- HUT16_33595: ABC transporter substrate-binding protein [K02035]
- HUT16_22150: ABC transporter permease [K02033]
- HUT16_23470: ABC transporter permease [K02033]
- HUT16_28385: ABC transporter permease [K02033]
- HUT16_31600: ABC transporter permease [K02033]
- HUT16_33095: ABC transporter permease [K02033]
- HUT16_33590: ABC transporter permease [K02033]
- HUT16_36615: ABC transporter permease [K02033]
- HUT16_22160: ABC transporter permease [K02034]
- HUT16_23460: ABC transporter permease [K02034]
- HUT16_28390: ABC transporter permease [K02034]
- HUT16_31595: ABC transporter permease [K02034]
- HUT16_33090: ABC transporter permease [K02034]
- HUT16_33585: ABC transporter permease [K02034]
- HUT16_36620: ABC transporter permease subunit [K02034]
- HUT16_22145: ABC transporter ATP-binding protein [K02031]
- HUT16_23475: ABC transporter ATP-binding protein [K02031]
- HUT16_28395: ABC transporter ATP-binding protein [K02031]
- HUT16_31605: ABC transporter ATP-binding protein [K02031]
- HUT16_33085: ABC transporter ATP-binding protein [K02031]
- HUT16_33580: ABC transporter ATP-binding protein [K02031, K02032]
- HUT16_36625: ABC transporter ATP-binding protein [K02031]
- HUT16_23480: dipeptide ABC transporter ATP-binding protein [K02032]
- HUT16_36630: ABC transporter ATP-binding protein [K02032]
- HUT16_31610: ABC transporter ATP-binding protein [K02032]
- yidC (HUT16_12010): membrane protein insertase YidC [K03217]
- yidC (HUT16_18350): membrane protein insertase YidC [K03217]
- secE (HUT16_13955): preprotein translocase subunit SecE [K03073]
- secG (HUT16_25830): preprotein translocase subunit SecG [K03075]
- secY (HUT16_13715): preprotein translocase subunit SecY [K03076]
- yajC (HUT16_05880): preprotein translocase subunit YajC [K03210]
- secA (HUT16_12515): preprotein translocase subunit SecA [K03070; EC 7.4.2.8]
- ftsY (HUT16_24145): signal recognition particle-docking protein FtsY [K03110]
- ffh (HUT16_24175): signal recognition particle protein [K03106; EC 3.6.5.4]
- HUT16_00815: phospholipase C, phosphocholine-specific [K01114; EC 3.1.4.3]
- HUT16_11840: phospholipase C, phosphocholine-specific [K01114; EC 3.1.4.3]
- HUT16_27035: phospholipase C, phosphocholine-specific [K01114; EC 3.1.4.3]
- HUT16_27265: lanthionine synthetase C family protein [K20484; EC 3.13.2.4]

Compounds on the reference map, across all species:
Oxygen; Orthophosphate; Sulfate; Succinate semialdehyde; 4-Aminobutanoate; L-Noradrenaline; L-Adrenaline; L-Fucose; N-Butyryl-L-homoserine lactone; N-(3-Oxooctanoyl)homoserine lactone; N-Heptanoylhomoserine lactone; N-(3-Hydroxy-7-cis-tetradecenoyl)homoserine lactone; 2-Heptyl-3-hydroxy-quinolone; AI-2; 3',5'-Cyclic diGMP; CAI-1; N-Acyl-L-homoserine lactone; cis-11-Methyl-2-dodecenoic acid; 2-Heptyl-4(1H)-quinolone; N-(4-Coumaroyl)-L-homoserine lactone; (4S)-4-Hydroxy-5-phosphooxypentane-2,3-dione; N-(3-Hydroxybutanoyl)-L-homoserine lactone; N-Hexanoyl-L-homoserine lactone; N-(3-Oxohexanoyl)-L-homoserine lactone; N-Octanoyl-L-homoserine lactone; N-3-Hydroxyoctanoyl-L-homoserine lactone; N-3-Oxo-dodecanoyl-L-homoserine lactone; cis-2-Dodecenoic acid; AIP-1; CSP; CSP; Blp; SHP2; SHP3; cCF10; iCF10; cAD1; iAD1; ComX pheromone; PhrA pentapeptide; PhrC pentapeptide; PhrE pentapeptide; PhrF pentapeptide; PhrG pentapeptide; PhrH pentapeptide; PhrK pentapeptide; NprX peptide; PapR peptide; AIP-2; AIP-3; AIP-4; AgrD peptide; AgrD1 peptide; GBAP; R-THMF

Name of this pathway: Quorum sensing - Kitasatospora sp. NA04385
KEGG pathway kis02024
Class: Cellular Processes > Cellular community - prokaryotes

Quorum sensing (QS) is a regulatory system that allows bacteria to share information about cell density and adjust gene expression accordingly. All QS bacteria produce and release chemical signal molecules called autoinducers (AIs) that increase in concentration as a function of cell density. The most commonly studied AIs belong to one of the following three categories: acylated homoserine lactones, also referred to as AI-1, used by Gram-negative bacteria; peptide signals, used by Gram-positive bacteria; and AI-2, used by both Gram-negative and Gram-positive bacteria. QS can be divided into at least 4 steps: production of AIs by the bacterial cell; release of AIs, either actively or passively, into the surrounding environment; recognition of AIs by specific receptors; and leading to changes in gene regulation once they exceed a threshold concentration. The processes controlled by QS include virulence, competence, conjugation, antibiotic production, motility, sporulation, and biofilm formation.

Related pathways:
- Phenazine biosynthesis; Flagellar assembly
